A KEGG organism pathway
Organism: Pseudomonas protegens Cab57 (Prokaryotes > Bacteria > other Gammaproteobacteria > Pseudomonas)
The steps and any description are KEGG's general ones. This genome's genes are matched to them by orthology.

Genes:
PPC_2795: general secretion protein C [K02452]
PPC_2801: general secretion pathway protein D [K02453]
PPC_2802: general secretion pathway protein GspE [K02454; EC 7.4.2.8]
PPC_5893: type IV pilus biogenesis protein [K02454; EC 7.4.2.8]
PPC_2803: general secretion pathway protein GspF [K02455]
PPC_2797: general secretion pathway protein GspG [K02456]
PPC_2794: general secretion pathway protein GspH [K02457]
gspI (PPC_2796): general secretion protein I [K02458]
PPC_2793: general secretion protein J [K02459]
PPC_2798: general secretion protein K [K02460]
gspL (PPC_2799): general secretion protein L [K02461]
PPC_2800: general secretion protein M [K02462]
secA (PPC_4789): preprotein translocase subunit SecA [K03070; EC 7.4.2.8]
PPC_0386: preprotein translocase subunit SecB [K03071]
secD (PPC_4982): preprotein translocase subunit SecD [K03072]
secE (PPC_5548): preprotein translocase subunit SecE [K03073]
secF (PPC_4981): preprotein translocase subunit SecF [K03074]
secG (PPC_0875): preprotein translocase subunit SecG [K03075]
secY (PPC_5515): preprotein translocase subunit SecY [K03076]
ffh (PPC_1130): signal recognition particle protein [K03106; EC 3.6.5.4]
PPC_5804: signal recognition particle-docking protein FtsY [K03110]
tatA (PPC_0436): twin arginine translocase protein A [K03116]
tatB (PPC_0435): sec-independent translocase [K03117]
PPC_0434: Sec-independent protein translocase TatC [K03118]
yajC (PPC_4983): preprotein translocase subunit YajC [K03210]
yidC_oxaA (PPC_6185): insertase [K03217]
PPC_4336: adhesin/hemagglutinin, HecA family [K11016]
PPC_4335: ShlB family hemolysin secretion/activation protein [K11017]
tssM (PPC_6034): type VI secretion protein TssM [K11891]
tssL1 (PPC_6035): type VI secretion protein TssL1 [K11892]
hcp (PPC_6042): type VI secretion system effector Hcp [K11903]
PPC_2856: ImpA family type VI secretion-associated protein [K11904]
PPC_3031: ImpA family type VI secretion-associated protein [K11904]
vgrG (PPC_6047): rhs-family protein [K11904]
tssJ (PPC_6037): type VI secretion lipoprotein TssJ [K11906]
clpV (PPC_6046): type VI secretion ATPase ClpV [K11907]
ppkA (PPC_6031): serine/threonine protein kinase PpkA [K11912; EC 2.7.11.1]
fha (PPC_6038): type VI secretion protein Fha [K11913]
pppA (PPC_6032): serine/threonine phosphoprotein phosphatase PppA [K11915; EC 3.1.3.16]
PPC_0551: TolC family type I secretion outer membrane protein [K12340]
PPC_2976: outer membrane efflux protein [K12340]
fitE (PPC_3021): TolC family type I secretion outer membrane protein FitE [K12340]

The pathway described above: Bacterial secretion system - Pseudomonas protegens Cab57
KEGG pathway ppro03070
Class: Environmental Information Processing > Membrane transport
